Propanoate metabolism in an organism or community that the file does not name
Subsystem of SRR9220222.asm1 (Gibbons-Lab/2021_microbiome_course_data), a genome-scale metabolic model of an organism or community that the file does not name. It holds 6 reactions and 4 genes.
The model file names no subsystems; reactions are grouped by the subsystem or pathway that their identifiers have in BiGG, VMH, KEGG or MetaCyc, so a group may be only a fragment of its pathway.

1. Acetyl-CoA synthase (propionate) (ACS2), EC 6.2.1.17
   ATP + CoA + Propionate (n-C3:0) -> AMP + Propanoyl-CoA + Diphosphate  (cytosol)
   Genes: k141_312_74 or k141_62_135

2. PACPT_1
   CoA + Propionyladenylate <-> AMP + Propanoyl-CoA  (cytosol)
   Genes: k141_62_135

3. Propionyl-CoA carboxylase (PPCOAC), EC 6.4.1.3
   ATP + Bicarbonate + Propanoyl-CoA -> ADP + H+ + (S)-Methylmalonyl-CoA + Phosphate  (cytosol)
   Genes: k141_123_131

4. PPNDH2
   FAD + Propanoyl-CoA <-> FADH2 + Propenoyl-CoA  (cytosol)
   Genes: k141_131_12

5. APAT_1
   ATP + Propionate (n-C3:0) <-> Propionyladenylate + Diphosphate  (cytosol)
   Genes: k141_62_135

6. (S)-Methylmalonate semialdehyde:NAD+ oxidoreductase (CoA-propanoylating) (MMTSAO), EC 1.2.1.27
   CoA + (S)-Methylmalonate semialdehyde + NAD+ -> CO2 + NADH + Propanoyl-CoA  (cytosol)
   Genes: k141_131_12